One subsystem of AGORA2 Enterococcus faecalis SF1592, a genome-scale metabolic model of Enterococcus faecalis SF1592, version 2.01: 7 reactions and 9 genes.

reaction | equation | compartment | EC | gene rule | PMID
L-arabinitol:NADP oxidoreductase | L-arabinitol + NADP+ ⇌ L-arabinose + H+ + NADPH | cytosol | 1.1.1.21 | UCY_RS07525 or UCY_RS10020 | -
D-mannonate hydrolyase | D-Mannonate → 2-Dehydro-3-deoxy-D-gluconate + H2O | cytosol | 4.2.1.8 | UCY_RS19190 | -
2-dehydro-3-deoxygluconokinase | 2-Dehydro-3-deoxy-D-gluconate + ATP → 2-Dehydro-3-deoxy-D-gluconate 6-phosphate + ADP + H+ | cytosol | 2.7.1.178, 2.7.1.45 | UCY_RS15180 or UCY_RS06635 | -
L-ribulose-5-phosphate 3-epimerase | L-Ribulose 5-phosphate ⇌ L-Xylulose 5-phosphate | cytosol | 5.1.3.22, 5.-.-.- | 1158630.3.2872_38.peg | -
L-ribulose-phosphate 4-epimerase | L-Ribulose 5-phosphate ⇌ D-xylulose 5-phosphate(2-) | cytosol | 5.1.3.4 | UCY_RS09990 | -
Rhamnulokinase | ATP + L-xylulose ⇌ ADP + H+ + L-Xylulose 1-phosphate | cytosol | 2.7.1.5 | UCY_RS06675 | -
xylose isomerase | aldehydo-D-xylose ⇌ D-xylulose | cytosol | 5.3.1.5 | UCY_RS07180 | -

Subsystem: Pentose and glucuronate interconversions